# Phosphatidylethanolamine Biosynthesis PE(22:5(7Z,10Z,13Z,16Z,19Z)/18:3(9Z,12Z,15Z)) (SMP0015790, PW016662)

Organism: Homo sapiens
Category: Metabolite Pathway / Metabolic

## Reactions
1. L-Serine + PC(22:5(7Z,10Z,13Z,16Z,19Z)/18:3(9Z,12Z,15Z)) => PS(22:5(7Z,10Z,13Z,16Z,19Z)/18:3(9Z,12Z,15Z)) + Choline; catalyst: Phosphatidylserine synthase 1 (PTDSS1); EC 2.7.8.-
2. PS(22:5(7Z,10Z,13Z,16Z,19Z)/18:3(9Z,12Z,15Z)) => Carbon dioxide + PE(22:5(7Z,10Z,13Z,16Z,19Z)/18:3(9Z,12Z,15Z)); catalyst: Phosphatidylserine decarboxylase proenzyme (PISD)
3. Ethanolamine + Adenosine triphosphate => Adenosine diphosphate + Hydrogen Ion + O-Phosphoethanolamine; catalyst: Choline kinase alpha (CHKA); EC 2.7.1.82
4. Cytidine triphosphate + O-Phosphoethanolamine => CDP-Ethanolamine + Pyrophosphate; catalyst: Ethanolamine-phosphate cytidylyltransferase (PCYT2); EC 2.7.7.14
5. DG(22:5(7Z,10Z,13Z,16Z,19Z)/18:3(9Z,12Z,15Z)/0:0) + CDP-Ethanolamine => Cytidine monophosphate + PE(22:5(7Z,10Z,13Z,16Z,19Z)/18:3(9Z,12Z,15Z)); catalyst: Choline/ethanolaminephosphotransferase 1 (CEPT1)

## Linked pathways
Phosphatidylcholine Biosynthesis via PC(22:5(7Z,10Z,13Z,16Z,19Z)/18:3(9Z,12Z,15Z))

## Proteins
Phosphatidylserine synthase 1 (PTDSS1, P48651); Phosphatidylserine decarboxylase proenzyme (PISD, Q9UG56); Ethanolamine-phosphate cytidylyltransferase (PCYT2, Q99447); Choline/ethanolaminephosphotransferase 1 (CEPT1, Q9Y6K0); Choline kinase alpha (CHKA, P35790)

## Metabolites
Adenosine diphosphate; Adenosine triphosphate; CDP-Ethanolamine; Carbon dioxide; Choline; Cytidine monophosphate; Cytidine triphosphate; DG(22:5(7Z,10Z,13Z,16Z,19Z)/18:3(9Z,12Z,15Z)/0:0); Ethanolamine; Hydrogen Ion; L-Serine; O-Phosphoethanolamine; PC(22:5(7Z,10Z,13Z,16Z,19Z)/18:3(9Z,12Z,15Z)); PE(22:5(7Z,10Z,13Z,16Z,19Z)/18:3(9Z,12Z,15Z)); PS(22:5(7Z,10Z,13Z,16Z,19Z)/18:3(9Z,12Z,15Z)); Pyrophosphate

## Description
Phosphatidylethanolamines (PE) are a class of phospholipids that incorporate a phosphoric acid headgroup into a diacylglycerol backbone. They are the second most abundant phospholipid in eukaryotic cell membranes, and contrary to phosphatidylcholine, it is concentrated with phosphatidylserine in the cell membrane's inner leaflet. In Homo sapiens, there exist two phosphatidylethanolamine biosynthesis pathways. In the visualization, all enzymes that are dark green in colour are membrane-localized. The first pathway synthesizes phosphatidylethanolamine from ethanolamine via the Kennedy pathway. First, the cytosol-localized enzyme choline/ethanolamine kinase catalyzes the conversion of choline into phosphocholine. Second, choline-phosphate cytidylyltransferase, localized to the endoplasmic reticulum membrane, catalyzes the conversion of phosphocholine to CDP-choline. Last, choline/ethanolaminephosphotransferase catalyzes phosphatidylcholine biosynthesis from CDP-choline. It requires either magnesium or manganese ions as cofactors. Phosphatidylethanolamine is also synthesized from phosphatidylserine at the mitochondrial inner membrane by phosphatidylserine decarboxylase. Phosphatidylserine, itself, is synthesized using a base-exchange reaction with phosphatidylcholine. This reaction is catalyzed by phosphatidylserine synthase which is located in the endoplasmic reticulum membrane.

## References
PMID 22791820, PMID 10893425, PMID 19915674, PMID 1618328, PMID 16554811, PMID 15489334, PMID 9083101, PMID 14702039